Folate biosynthesis in Lactobacillus apis
Subsystem of Lactobacillus apis strain Hma11 (Tjmoutinho/Lactobacillus), a genome-scale metabolic model of Lactobacillus apis. It holds 6 reactions and 2 genes.
The model file names no subsystems; reactions are grouped by the subsystem or pathway that their identifiers have in BiGG, VMH, KEGG or MetaCyc, so a group may be only a fragment of its pathway.

reaction | equation | compartment | EC | gene rule | PMID
GTP 8,9-hydrolase | H2O + GTP → Formamidopyrimidine nucleoside triphosphate | cytosol | 3.5.4.16 | 303541_._3_._peg_._1530 | -
formamidopyrimidine nucleoside triphosphate amidohydrolase | H2O + Formamidopyrimidine nucleoside triphosphate ⇌ Formate + H+ + 2,5-Diaminopyrimidine nucleoside triphosphate | cytosol | 3.5.4.16 | 303541_._3_._peg_._1530 | -
2,5-Diaminopyrimidine nucleoside triphosphate mutase | 2,5-Diaminopyrimidine nucleoside triphosphate ⇌ 2,5-Diamino-6-(5'-triphosphoryl-3',4'-trihydroxy-2'-oxopentyl)- amino-4-oxopyrimidine | cytosol | 3.5.4.16 | 303541_._3_._peg_._1530 | -
2-Amino-4-hydroxy-6-(erythro-1,2,3-trihydroxypropyl) dihydropteridine triphosphate hydrolase | 2,5-Diamino-6-(5'-triphosphoryl-3',4'-trihydroxy-2'-oxopentyl)- amino-4-oxopyrimidine → H2O + 7,8-Dihydroneopterin 3'-triphosphate | cytosol | 3.5.4.16 | 303541_._3_._peg_._1530 | -
7,8-dihydropteroate:L-glutamate ligase (ADP-forming) | ATP + L-Glutamate + Dihydropteroate → ADP + Phosphate + H+ + Dihydrofolate | cytosol | 6.3.2.12, 6.3.2.17 | 303541_._3_._peg_._726 and 303541_._3_._peg_._726 | -
Tetrahydrofolate:L-glutamate gamma-ligase (ADP-forming) | ATP + L-Glutamate + Tetrahydrofolate → ADP + Phosphate + H+ + THF-L-glutamate | cytosol | 6.3.2.17 | 303541_._3_._peg_._726 and 303541_._3_._peg_._726 | -

Genes: 303541_._3_._peg_._1530, 303541_._3_._peg_._726